A KEGG organism pathway
Organism: Psychrobacter sp. PRwf-1 (Prokaryotes > Bacteria > other Gammaproteobacteria > Psychrobacter)
Projected from a reference pathway through KEGG orthologs, so not all of it need apply to this organism.

Reaction sequence 1
1. L-Aspartate => 4-Phospho-L-aspartate. ATP + L-Aspartate <=> ADP + 4-Phospho-L-aspartate (R00480, EC 2.7.2.4). Catalysed by aspartate kinase: PsycPRwf_1612.
2. 4-Phospho-L-aspartate => L-Aspartate 4-semialdehyde. L-Aspartate 4-semialdehyde + Orthophosphate + NADP+ <=> 4-Phospho-L-aspartate + NADPH + H+ (R02291, EC 1.2.1.11). Catalysed by aspartate-semialdehyde dehydrogenase: PsycPRwf_1791.
3. L-Aspartate 4-semialdehyde => (2S,4S)-4-Hydroxy-2,3,4,5-tetrahydrodipicolinate. L-Aspartate 4-semialdehyde + Pyruvate <=> (2S,4S)-4-Hydroxy-2,3,4,5-tetrahydrodipicolinate + H2O (R10147, EC 4.3.3.7). Catalysed by 4-hydroxy-tetrahydrodipicolinate synthase: PsycPRwf_2124.
4. (2S,4S)-4-Hydroxy-2,3,4,5-tetrahydrodipicolinate => 2,3,4,5-Tetrahydrodipicolinate. 2,3,4,5-Tetrahydrodipicolinate + NAD+ + H2O <=> (2S,4S)-4-Hydroxy-2,3,4,5-tetrahydrodipicolinate + NADH + H+ (R04198, EC 1.17.1.8). Catalysed by 4-hydroxy-tetrahydrodipicolinate reductase: PsycPRwf_0041. Alternatively: 2,3,4,5-Tetrahydrodipicolinate + NADP+ + H2O <=> (2S,4S)-4-Hydroxy-2,3,4,5-tetrahydrodipicolinate + NADPH + H+ (R04199, EC 1.17.1.8). Catalysed by 4-hydroxy-tetrahydrodipicolinate reductase: PsycPRwf_0041.
5. 2,3,4,5-Tetrahydrodipicolinate => N-Succinyl-2-L-amino-6-oxoheptanedioate. Succinyl-CoA + 2,3,4,5-Tetrahydrodipicolinate + H2O <=> CoA + N-Succinyl-2-L-amino-6-oxoheptanedioate (R04365, EC 2.3.1.117). Catalysed by 2,3,4,5-tetrahydropyridine-2,6-dicarboxylate N-succinyltransferase: PsycPRwf_0897.
6. N-Succinyl-2-L-amino-6-oxoheptanedioate <=> N-Succinyl-LL-2,6-diaminoheptanedioate. N-Succinyl-LL-2,6-diaminoheptanedioate + 2-Oxoglutarate <=> N-Succinyl-2-L-amino-6-oxoheptanedioate + L-Glutamate (R04475, EC 2.6.1.17). Catalysed by acetylornithine/N-succinyldiaminopimelate aminotransferase: PsycPRwf_1423; N-succinyldiaminopimelate aminotransferase: PsycPRwf_0555.
7. N-Succinyl-LL-2,6-diaminoheptanedioate => LL-2,6-Diaminoheptanedioate. N-Succinyl-LL-2,6-diaminoheptanedioate + H2O <=> Succinate + LL-2,6-Diaminoheptanedioate (R02734, EC 3.5.1.18). Catalysed by succinyl-diaminopimelate desuccinylase: PsycPRwf_0642.
8. LL-2,6-Diaminoheptanedioate <=> meso-2,6-Diaminoheptanedioate (R02735, EC 5.1.1.7). Catalysed by diaminopimelate epimerase: PsycPRwf_0349.
9. meso-2,6-Diaminoheptanedioate => L-Lysine. meso-2,6-Diaminoheptanedioate <=> L-Lysine + CO2 (R00451, EC 4.1.1.20). Catalysed by diaminopimelate decarboxylase: PsycPRwf_0348.

Further reactions
  2-Oxoadipate <=> L-2-Aminoadipate. L-2-Aminoadipate + 2-Oxoglutarate <=> 2-Oxoadipate + L-Glutamate (R01939, EC 2.6.1.39). Catalysed by 2-aminoadipate transaminase: PsycPRwf_0902.
  L-2-Amino-6-oxoheptanedioate <=> meso-2,6-Diaminoheptanedioate. meso-2,6-Diaminoheptanedioate + NADP+ + H2O <=> L-2-Amino-6-oxoheptanedioate + Ammonia + NADPH + H+ (R02755, EC 1.4.1.16). Catalysed by diaminopimelate dehydrogenase: PsycPRwf_0683.
  meso-2,6-Diaminoheptanedioate => UDP-N-acetylmuramoyl-L-alanyl-gamma-D-glutamyl-meso-2,6-diaminopimelate. ATP + UDP-N-acetylmuramoyl-L-alanyl-D-glutamate + meso-2,6-Diaminoheptanedioate <=> ADP + Orthophosphate + UDP-N-acetylmuramoyl-L-alanyl-gamma-D-glutamyl-meso-2,6-diaminopimelate (R02788, EC 6.3.2.13). Catalysed by UDP-N-acetylmuramoyl-L-alanyl-D-glutamate--2,6-diaminopimelate ligase: PsycPRwf_0135.
  UDP-N-acetylmuramoyl-L-alanyl-gamma-D-glutamyl-meso-2,6-diaminopimelate => UDP-N-acetylmuramoyl-L-alanyl-D-glutamyl-6-carboxy-L-lysyl-D-alanyl-D-alanine. ATP + UDP-N-acetylmuramoyl-L-alanyl-gamma-D-glutamyl-meso-2,6-diaminopimelate + D-Alanyl-D-alanine <=> ADP + Orthophosphate + UDP-N-acetylmuramoyl-L-alanyl-D-glutamyl-6-carboxy-L-lysyl-D-alanyl-D-alanine (R04617, EC 6.3.2.10). Catalysed by UDP-N-acetylmuramoyl-tripeptide--D-alanyl-D-alanine ligase: PsycPRwf_0136.
  L-Homoserine <=> L-Aspartate 4-semialdehyde. L-Homoserine + NAD+ <=> L-Aspartate 4-semialdehyde + NADH + H+ (R01773, EC 1.1.1.3). Catalysed by homoserine dehydrogenase: PsycPRwf_2010.
  L-Homoserine <=> L-Aspartate 4-semialdehyde. L-Homoserine + NADP+ <=> L-Aspartate 4-semialdehyde + NADPH + H+ (R01775, EC 1.1.1.3). Catalysed by homoserine dehydrogenase: PsycPRwf_2010.

The pathway described above: Lysine biosynthesis - Psychrobacter sp. PRwf-1
KEGG pathway prw00300
Class: Metabolism > Amino acid metabolism

Modules complete in this genome
  Lysine biosynthesis, DAP dehydrogenase pathway, aspartate => lysine (M00526)
  Lysine biosynthesis, succinyl-DAP pathway, aspartate => lysine (M00016)
